One subsystem of KBase model GCF_000190595.1, a genome-scale metabolic model of Cellulophaga lytica DSM 7489: 3 reactions and 3 genes.
The model file names no subsystems; reactions are grouped by the subsystem or pathway that their identifiers have in BiGG, VMH, KEGG or MetaCyc, so a group may be only a fragment of its pathway.

reaction | equation | compartment | EC | gene rule | PMID
UDP-N-acetylmuramate:L-alanine ligase (ADP-forming) | ATP + L-Alanine + UDP-MurNAc -> ADP + Phosphate + H+ + UDP-N-acetylmuramoyl-L-alanine | cytosol | 6.3.2.8 | murC | -
UDP-N-acetylmuramoyl-L-alanine:D-glutamate ligase(ADP-forming) | ATP + D-Glutamate + UDP-N-acetylmuramoyl-L-alanine -> ADP + Phosphate + H+ + UDP-N-acetylmuramoyl-L-alanyl-D-glutamate | cytosol | 6.3.2.9 | murD | -
glutamate racemase | L-Glutamate <-> D-Glutamate | cytosol | 5.1.1.3 | murI | -

Subsystem: D-Glutamine and D-glutamate metabolism